iCN718 strain model 470.2668, a genome-scale metabolic model of Acinetobacter baumannii strain 470.2668: subsystems with one or two reactions

Pentose and glucuronate interconversions
1. UDPglucose 6-dehydrogenase, EC 1.1.1.22
   H2O + 2 NAD+ + UDPglucose ⇌ 3 H+ + 2 NADH + UDP-D-glucuronate  (cytosol)
   Genes: ABAYE3802

Galactose metabolism
1. UTP-glucose-1-phosphate uridylyltransferase (irreversible), EC 2.7.7.64, 2.7.7.9
   D-Glucose 1-phosphate + H+ + UTP C9H11N2O15P3 ⇌ Diphosphate + UDPglucose  (cytosol)
   Genes: ABAYE3803
2. UDPglucose 4-epimerase, EC 5.1.3.2
   UDPglucose ⇌ UDPgalactose  (cytosol)
   Genes: ABAYE1562

Ascorbate and aldarate metabolism
1. Aldehyde dehydrogenase  D Glucuronolactone  NADH, EC 1.2.1.3
   D Glucurone C6H8O6 + 2 H2O + NAD+ ⇌ D-Glucarate + 3 H+ + NADH  (cytosol)
   Genes: ABAYE1028 or ABAYE1460 or ABAYE2333 or ABAYE2837

Inositol metabolism
1. Methylmalonate-semialdehyde dehydrogenase (malonic semialdehyde), EC 1.2.1, 1.2.1.18, 1.2.1.27
   CoA + Malonate semialdehyde + NAD+ → Acetyl-CoA + CO2 + NADH  (cytosol)
   Genes: ABAYE1296 or ABAYE3768

Taurine and hypotaurine metabolism
1. Taurine dioxygenase, EC 1.14.11.17
   2-Oxoglutarate + O2 + Taurine C2H7NO3S → Aminoacetaldehyde + CO2 + H+ + Sulfite + Succinate  (cytosol)
   Genes: ABAYE2209

D-Glutamine and D-glutamate metabolism
1. GMNA
   D glutamine → D-Glutamate + Ammonium  (cytosol)
   Genes: ABAYE2832 or ABAYE2188
2. Glutamate racemase, EC 5.1.1.3
   D-Glutamate ⇌ L-Glutamate  (cytosol)
   Genes: ABAYE0082 or ABAYE3395

D-Alanine metabolism
1. Alanine racemase, EC 5.1.1.1
   L-Alanine ⇌ D-Alanine  (cytosol)
   Genes: ABAYE1380 or ABAYE3773
2. D-alanine-D-alanine ligase (reversible), EC 6.3.2.4
   2 D-Alanine + ATP C10H12N5O13P3 → ADP C10H12N5O10P2 + D-Alanyl-D-alanine + H+ + Phosphate  (cytosol)
   Genes: ABAYE0150

Coenzymes and prosthetic groups
1. Folate reductase, EC 1.5.1.3
   7,8-Dihydrofolate + NADP+ → Folate + NADPH  (cytosol)
   Genes: ABAYE3315 or ABAYE3644

Biomass and maintenance functions
1. ATP maintenance requirement, EC 3.6.1.15, 3.6.1.3, 3.6.1.5
   ATP C10H12N5O13P3 + H2O → ADP C10H12N5O10P2 + H+ + Phosphate  (cytosol)
2. BIOMASS__3
   46 ATP C10H12N5O13P3 + 0.03 Cav c + 0.02 Lipids c + 0.005 Lps c + 0.027 Peptido + 0.04 Phospholipid c + 0.6 protein + 0.19 RNA c → 46 ADP C10H12N5O10P2 + Biomass: total + 46 Phosphate  (cytosol)

IMAL transport
1. Maltose transport in via proton symport
   H+ [extracellular space] + Maltose C12H22O11 [extracellular space] → H+ [cytosol] + Maltose C12H22O11 [cytosol]

FRU transport
1. D-fructose transport via PEP:Pyr PTS
   D-Fructose [extracellular space] + Phosphoenolpyruvate [cytosol] → D-Fructose 1-phosphate [cytosol] + Pyruvate [cytosol]

GLC transport
1. D-glucose transport via ABC system, EC 3.6.3.17
   ATP C10H12N5O13P3 [cytosol] + D-Glucose [extracellular space] + H2O [cytosol] → ADP C10H12N5O10P2 [cytosol] + D-Glucose [cytosol] + H+ [cytosol] + Phosphate [cytosol]

GLUC transport
1. D gluconate transport via proton symport
   D Gluconate C6H11O7 [extracellular space] + H+ [extracellular space] → D Gluconate C6H11O7 [cytosol] + H+ [cytosol]

MLT transport
1. Maltose transport via ABC system, EC 3.6.3.19
   ATP C10H12N5O13P3 [cytosol] + H2O [cytosol] + Maltose C12H22O11 [extracellular space] → ADP C10H12N5O10P2 [cytosol] + H+ [cytosol] + Maltose C12H22O11 [cytosol] + Phosphate [cytosol]

MNT transport
1. Mannitol transport via PEP:Pyr PTS
   D-Mannitol [extracellular space] + Phosphoenolpyruvate [cytosol] → D-Mannitol 1-phosphate [cytosol] + Pyruvate [cytosol]

NAGA transport
1. N-Acetyl-D-glucosamine transport via PEP:Pyr PTS
   N-Acetyl-D-glucosamine [extracellular space] + Phosphoenolpyruvate [cytosol] → N-Acetyl-D-glucosamine 6-phosphate [cytosol] + Pyruvate [cytosol]

SUC transport
1. Sucrose transport in via ABC transport
   ATP C10H12N5O13P3 [cytosol] + H2O [cytosol] + Sucrose C12H22O11 [extracellular space] → ADP C10H12N5O10P2 [cytosol] + H+ [cytosol] + Phosphate [cytosol] + Sucrose C12H22O11 [cytosol]

TRE transport
1. Trehalose transport in via proton symporter
   H+ [extracellular space] + Trehalose [extracellular space] → H+ [cytosol] + Trehalose [cytosol]

2PG transport
1. D Glycerate 2 phosphate transport inout via proton symport
   D-Glycerate 2-phosphate [extracellular space] + H+ [extracellular space] → D-Glycerate 2-phosphate [cytosol] + H+ [cytosol]

3PG transport
1. 3 Phospho D glycerate transport inout via proton symport
   3-Phospho-D-glycerate [extracellular space] + H+ [extracellular space] → 3-Phospho-D-glycerate [cytosol] + H+ [cytosol]

AKG transport
1. 2 oxoglutarate reversible transport via symport
   2-Oxoglutarate [extracellular space] + H+ [extracellular space] → 2-Oxoglutarate [cytosol] + H+ [cytosol]
   Genes: ABAYE0815

CIT transport
1. Citrate reversible transport via symport
   Citrate [extracellular space] + H+ [extracellular space] → Citrate [cytosol] + H+ [cytosol]

FORMATE transport
1. Formate transport via diffusion
   Formate [extracellular space] → Formate [cytosol]

ICIT transport
1. Isocitrate transport inout via proton symport
   H+ [extracellular space] + Isocitrate [extracellular space] → H+ [cytosol] + Isocitrate [cytosol]

MAL transport
1. Malate transport via proton symport (2 H)
   2 H+ [extracellular space] + L-Malate [extracellular space] → 2 H+ [cytosol] + L-Malate [cytosol]
   Genes: ABAYE1360 or ABAYE1202
2. SUCMALt
   L-Malate [cytosol] + Succinate [extracellular space] ⇌ L-Malate [extracellular space] + Succinate [cytosol]

SUCC transport
1. Succinate transport via proton symport
   H+ [extracellular space] + Succinate [extracellular space] → H+ [cytosol] + Succinate [cytosol]
   Genes: ABAYE2858
2. Succinate transport via ABC system
   ATP C10H12N5O13P3 [cytosol] + H2O [cytosol] + Succinate [extracellular space] → ADP C10H12N5O10P2 [cytosol] + H+ [cytosol] + Phosphate [cytosol] + Succinate [cytosol]

GLYCOLATE transport
1. Glycolate transport via diffusion
   Glycolate C2H3O3 [extracellular space] → Glycolate C2H3O3 [cytosol]

NO3 transport
1. Nitrate transport, extracellular
   Nitrate [extracellular space] → Nitrate [cytosol]
   Genes: ABAYE1150 or ABAYE1725 or ABAYE1768 or ABAYE1785

PI transport
1. Phosphate transport in/out via three Na+ symporter
   3 Sodium [extracellular space] + Phosphate [extracellular space] → 3 Sodium [cytosol] + Phosphate [cytosol]
   Genes: ABAYE3171

SLF transport
1. Sulfate transport via ABC system, EC 3.6.3.25
   ATP C10H12N5O13P3 [cytosol] + H2O [cytosol] + Sulfate [extracellular space] → ADP C10H12N5O10P2 [cytosol] + H+ [cytosol] + Phosphate [cytosol] + Sulfate [cytosol]
   Genes: ABAYE0928 and ABAYE0926 and ABAYE0930 and ABAYE0927

ASP transport
1. L-aspartate transport via ABC system, EC 3.6.3.21
   L-Aspartate [extracellular space] + ATP C10H12N5O13P3 [cytosol] + H2O [cytosol] → ADP C10H12N5O10P2 [cytosol] + L-Aspartate [cytosol] + H+ [cytosol] + Phosphate [cytosol]
   Genes: artP and ABAYE2160 and ABAYE2161 and ABAYE2159
2. L aspartate reversible transport via proton symport
   L-Aspartate [extracellular space] + H+ [extracellular space] → L-Aspartate [cytosol] + H+ [cytosol]
   Genes: ABAYE3346

CYS transport
1. L-cysteine transport via ABC system, EC 3.6.3.21
   ATP C10H12N5O13P3 [cytosol] + L-Cysteine [extracellular space] + H2O [cytosol] → ADP C10H12N5O10P2 [cytosol] + L-Cysteine [cytosol] + H+ [cytosol] + Phosphate [cytosol]
2. L cysteine reversible transport via proton symport
   L-Cysteine [extracellular space] + H+ [extracellular space] → L-Cysteine [cytosol] + H+ [cytosol]

DALA transport
1. D-alanine transport via proton symport
   D-Alanine [extracellular space] + H+ [extracellular space] → D-Alanine [cytosol] + H+ [cytosol]

DGLU transport
1. D glutamate transport in via proton symport
   D-Glutamate [extracellular space] + H+ [extracellular space] → D-Glutamate [cytosol] + H+ [cytosol]

HIS transport
1. L-histidine transport via ABC system, EC 3.6.3.21
   ATP C10H12N5O13P3 [cytosol] + H2O [cytosol] + L-Histidine [extracellular space] → ADP C10H12N5O10P2 [cytosol] + H+ [cytosol] + L-Histidine [cytosol] + Phosphate [cytosol]
   Genes: ABAYE1177 or ABAYE1180 or ABAYE1179 or ABAYE1178
2. L histidine reversible transport via proton symport
   H+ [extracellular space] + L-Histidine [extracellular space] → H+ [cytosol] + L-Histidine [cytosol]

ILE transport
1. L-isoleucine transport via ABC system
   ATP C10H12N5O13P3 [cytosol] + H2O [cytosol] + L-Isoleucine [extracellular space] → ADP C10H12N5O10P2 [cytosol] + H+ [cytosol] + L-Isoleucine [cytosol] + Phosphate [cytosol]
2. L isoleucine reversible transport via proton symport
   H+ [extracellular space] + L-Isoleucine [extracellular space] → H+ [cytosol] + L-Isoleucine [cytosol]
   Genes: ABAYE1619

LEU transport
1. L-leucine transport via ABC system
   ATP C10H12N5O13P3 [cytosol] + H2O [cytosol] + L-Leucine [extracellular space] → ADP C10H12N5O10P2 [cytosol] + H+ [cytosol] + L-Leucine [cytosol] + Phosphate [cytosol]
2. L leucine reversible transport via proton symport
   H+ [extracellular space] + L-Leucine [extracellular space] → H+ [cytosol] + L-Leucine [cytosol]
   Genes: ABAYE1619

LYS transport
1. L-lysine transport via ABC system, EC 3.6.3.21
   ATP C10H12N5O13P3 [cytosol] + H2O [cytosol] + L-Lysine [extracellular space] → ADP C10H12N5O10P2 [cytosol] + H+ [cytosol] + L-Lysine [cytosol] + Phosphate [cytosol]
   Genes: ABAYE2253
2. L lysine transport out via proton antiport reversible
   H+ [extracellular space] + L-Lysine [cytosol] ⇌ H+ [cytosol] + L-Lysine [extracellular space]
   Genes: ABAYE0237 or ABAYE2263 or ABAYE2673 or ABAYE1306

MET transport
1. L-methionine transport via ABC system
   ATP C10H12N5O13P3 [cytosol] + H2O [cytosol] + L-Methionine [extracellular space] → ADP C10H12N5O10P2 [cytosol] + H+ [cytosol] + L-Methionine [cytosol] + Phosphate [cytosol]
   Genes: (ABAYE1365 or ABAYE2168 or ABAYE2167) and (ABAYE2170 or ABAYE1363)
2. L methionine reversible transport via proton symport
   H+ [extracellular space] + L-Methionine [extracellular space] → H+ [cytosol] + L-Methionine [cytosol]

PHE transport
1. L phenylalanine reversible transport via proton symport
   H+ [extracellular space] + L-Phenylalanine [extracellular space] → H+ [cytosol] + L-Phenylalanine [cytosol]
   Genes: ABAYE1600 and (ABAYE1031 or ABAYE0069 or ABAYE0720)
2. L-phenylalanine transport via diffusion (extracellular to cytosol)
   L-Phenylalanine [extracellular space] → L-Phenylalanine [cytosol]

SER transport
1. L-serine transport via ABC system
   ATP C10H12N5O13P3 [cytosol] + H2O [cytosol] + L-Serine [extracellular space] → ADP C10H12N5O10P2 [cytosol] + H+ [cytosol] + Phosphate [cytosol] + L-Serine [cytosol]
2. L serine reversible transport via proton symport
   H+ [extracellular space] + L-Serine [extracellular space] → H+ [cytosol] + L-Serine [cytosol]

THR transport
1. L-threonine transport via ABC system
   ATP C10H12N5O13P3 [cytosol] + H2O [cytosol] + L-Threonine [extracellular space] → ADP C10H12N5O10P2 [cytosol] + H+ [cytosol] + Phosphate [cytosol] + L-Threonine [cytosol]
2. L threonine reversible transport via proton symport
   H+ [extracellular space] + L-Threonine [extracellular space] → H+ [cytosol] + L-Threonine [cytosol]

TRP transport
1. L tryptophan reversible transport via proton symport
   H+ [extracellular space] + L-Tryptophan [extracellular space] → H+ [cytosol] + L-Tryptophan [cytosol]
   Genes: ABAYE1031 or ABAYE0069 or ABAYE0720

TYR transport
1. L tyrosine reversible transport via proton symport
   H+ [extracellular space] + L-Tyrosine [extracellular space] → H+ [cytosol] + L-Tyrosine [cytosol]
   Genes: ABAYE1031 or ABAYE0069 or ABAYE0720
2. L-tyrosine transport
   L-Tyrosine [extracellular space] → L-Tyrosine [cytosol]

VAL transport
1. L-valine transport via ABC system
   ATP C10H12N5O13P3 [cytosol] + H2O [cytosol] + L-Valine [extracellular space] → ADP C10H12N5O10P2 [cytosol] + H+ [cytosol] + Phosphate [cytosol] + L-Valine [cytosol]
2. L valine reversible transport via proton symport
   H+ [extracellular space] + L-Valine [extracellular space] → H+ [cytosol] + L-Valine [cytosol]
   Genes: ABAYE1619

DSER transport
1. D-serine transport via proton symport
   H+ [extracellular space] + D-Serine [extracellular space] → H+ [cytosol] + D-Serine [cytosol]

ORN transport
1. Ornithine transport via ABC system, EC 3.6.3.21
   ATP C10H12N5O13P3 [cytosol] + H2O [cytosol] + Ornithine [extracellular space] → ADP C10H12N5O10P2 [cytosol] + H+ [cytosol] + Ornithine [cytosol] + Phosphate [cytosol]
   Genes: ABAYE2253

PTRC transport
1. Putrescine transport via ABC system, EC 3.6.3.31
   ATP C10H12N5O13P3 [cytosol] + H2O [cytosol] + Putrescine [extracellular space] → ADP C10H12N5O10P2 [cytosol] + H+ [cytosol] + Phosphate [cytosol] + Putrescine [cytosol]

SPRMD transport
1. Spermidine transport via ABC system, EC 3.6.3.31
   ATP C10H12N5O13P3 [cytosol] + H2O [cytosol] + Spermidine [extracellular space] → ADP C10H12N5O10P2 [cytosol] + H+ [cytosol] + Phosphate [cytosol] + Spermidine [cytosol]

UREA transport
1. Urea transport via facilitate diffusion
   Urea CH4N2O [extracellular space] → Urea CH4N2O [cytosol]

CHOLINE transport
1. Choline transport via proton symport
   Choline C5H14NO [extracellular space] + H+ [extracellular space] → Choline C5H14NO [cytosol] + H+ [cytosol]
   Genes: ABAYE2963 or (ABAYE2864 or ABAYE2865 or ABAYE0190)

ADN transport
1. Adenosine transport in via proton symport
   Adenosine [extracellular space] + H+ [extracellular space] → Adenosine [cytosol] + H+ [cytosol]

CYTD transport
1. Cytidine transport in via proton symport
   Cytidine [extracellular space] + H+ [extracellular space] → Cytidine [cytosol] + H+ [cytosol]

DA transport
1. Deoxyadenosine transport in via proton symport
   Deoxyadenosine [extracellular space] + H+ [extracellular space] → Deoxyadenosine [cytosol] + H+ [cytosol]

DC transport
1. Deoxycytidine transport in via proton symport
   Deoxycytidine [extracellular space] + H+ [extracellular space] → Deoxycytidine [cytosol] + H+ [cytosol]

DG transport
1. Deoxyguanosine transport in via proton symport
   Deoxyguanosine [extracellular space] + H+ [extracellular space] → Deoxyguanosine [cytosol] + H+ [cytosol]

DT transport
1. Thymidine transport in via proton symport
   H+ [extracellular space] + Thymidine C10H14N2O5 [extracellular space] → H+ [cytosol] + Thymidine C10H14N2O5 [cytosol]

DU transport
1. Deoxyuridine transport in via proton symport
   Deoxyuridine [extracellular space] + H+ [extracellular space] → Deoxyuridine [cytosol] + H+ [cytosol]

GSN transport
1. Guanosine transport in via proton symport
   Guanosine [extracellular space] + H+ [extracellular space] → Guanosine [cytosol] + H+ [cytosol]

URI transport
1. Uridine transport in via proton symport
   H+ [extracellular space] + Uridine [extracellular space] → H+ [cytosol] + Uridine [cytosol]

CT transport
1. Cytosine transport in via proton symport
   Cytosine [extracellular space] + H+ [extracellular space] → Cytosine [cytosol] + H+ [cytosol]
   Genes: ABAYE2331 or ABAYE2145

XAN transport
1. Xanthine transport in via proton symport
   H+ [extracellular space] + Xanthine [extracellular space] → H+ [cytosol] + Xanthine [cytosol]
   Genes: ABAYE0645

URA transport
1. Uracil transport in via proton symport
   H+ [extracellular space] + Uracil [extracellular space] → H+ [cytosol] + Uracil [cytosol]
   Genes: ABAYE0027 or (ABAYE2331 or ABAYE2145)

TR transport
1. Taurine transport via ABC system, EC 3.6.3.36
   ATP C10H12N5O13P3 [cytosol] + H2O [cytosol] + Taurine C2H7NO3S [extracellular space] → ADP C10H12N5O10P2 [cytosol] + H+ [cytosol] + Phosphate [cytosol] + Taurine C2H7NO3S [cytosol]
   Genes: tauB or ABAYE2210 or ABAYE2212 or ((ABAYE3841 or ABAYE3840) and ABAYE3843 and ssuB)

ETHA transport
1. Ethanolamine transport inout via proton symport
   Ethanolamine [extracellular space] + H+ [extracellular space] → Ethanolamine [cytosol] + H+ [cytosol]

BETAINE transport
1. Glycine betaine transport via ABC system
   ATP C10H12N5O13P3 [cytosol] + Glycine betaine [extracellular space] + H2O [cytosol] → ADP C10H12N5O10P2 [cytosol] + Glycine betaine [cytosol] + H+ [cytosol] + Phosphate [cytosol]
   Genes: ABAYE3090

BZ transport
1. Benzoate transport (diffusion)
   Benzoate [extracellular space] → Benzoate [cytosol]

Cyanoamino acid metabolism
1. GGGTPP1
   N-Carbamoyl-beta-alanine + L-Glutamate + H+ → Gamma-Glutamyl-beta-cyanoalanine  (cytosol)
   Genes: ABAYE2905
2. GGGTPP2
   3-Aminopropiononitrile + L-Glutamate + H+ → Gamma-Glutamyl-beta-aminopropiononitrile  (cytosol)
   Genes: ABAYE2905

Glycolysis/Gluconeogensis/Butanoate metabolism
1. Acetolactate synthase (step 1)
   H+ + Pyruvate + Thiamine diphosphate → 2-(alpha-Hydroxyethyl)thiamine diphosphate + CO2  (cytosol)

Fatty acid biosynthesis             (nonanoic acid; c9:0)
1. NONACP
   3 Malonyl-[acyl-carrier protein] + 6 NADPH + Propanoyl-ACP → 3 Acyl carrier protein + 3 CO2 + 6 NADP+ + Nonanoyl-ACP  (cytosol)
   Genes: ABAYE1514 or ABAYE1706 or ABAYE2246 or (ABAYE2992 and ABAYE3250 and ABAYE2951 and ABAYE2562 and ABAYE1586)

Fatty acid biosynthesis             (decanoic acid; c10:0)
1. DECACP
   Acetyl-ACP + 4 Malonyl-[acyl-carrier protein] + 8 NADPH → 4 Acyl carrier protein + 4 CO2 + Decanoyl acyl carrier protein + 8 NADP+  (cytosol)
   Genes: ABAYE1514 or ABAYE1706 or ABAYE2246 or (ABAYE2992 and ABAYE3250 and ABAYE2951 and ABAYE2562 and ABAYE1586)

Fatty acid biosynthesis         (undecanoic acid; c11:0)
1. UNDACP
   4 Malonyl-[acyl-carrier protein] + 8 NADPH + Propanoyl-ACP → 4 Acyl carrier protein + 4 CO2 + 8 NADP+ + Undecanoyl-ACP  (cytosol)
   Genes: ABAYE1514 or ABAYE1706 or ABAYE2246 or (ABAYE2992 and ABAYE3250 and ABAYE2951 and ABAYE2562 and ABAYE1586)

Fatty acid biosynthesis         (dodecanoic acid; c12:0)
1. DODECACP
   Acetyl-ACP + 5 Malonyl-[acyl-carrier protein] + 10 NADPH → 5 Acyl carrier protein + 5 CO2 + Dodecanoyl-ACP + 10 NADP+  (cytosol)
   Genes: ABAYE1514 or ABAYE1706 or ABAYE2246 or (ABAYE2992 and ABAYE3250 and ABAYE2951 and ABAYE2562 and ABAYE1586)

Fatty acid biosynthesis           (tridecanoic acid; c13:0)
1. TRIACP
   5 Malonyl-[acyl-carrier protein] + 10 NADPH + Propanoyl-ACP → 5 Acyl carrier protein + 5 CO2 + 10 NADP+ + Tridecanoyl-ACP  (cytosol)
   Genes: ABAYE1514 or ABAYE1706 or ABAYE2246 or (ABAYE2992 and ABAYE3250 and ABAYE2951 and ABAYE2562 and ABAYE1586)

Fatty acid biosynthesis       (tetradecanoic acid; c14:0)
1. TETACP
   Acetyl-ACP + 6 Malonyl-[acyl-carrier protein] + 12 NADPH → 6 Acyl carrier protein + 6 CO2 + 12 NADP+ + Tetradecanoyl-ACP  (cytosol)
   Genes: ABAYE1514 or ABAYE1706 or ABAYE2246 or (ABAYE2992 and ABAYE3250 and ABAYE2951 and ABAYE2562 and ABAYE1586)

Fatty acid biosynthesis     (pentadecanoic acid; c15:0)
1. PENACP
   6 Malonyl-[acyl-carrier protein] + 12 NADPH + Propanoyl-ACP → 6 Acyl carrier protein + 6 CO2 + 12 NADP+ + Pentadecanoyl-ACP  (cytosol)
   Genes: ABAYE1514 or ABAYE1706 or ABAYE2246 or (ABAYE2992 and ABAYE3250 and ABAYE2951 and ABAYE2562 and ABAYE1586)

Fatty acid biosynthesis     (pentadecenoic acid; c15:1)
1. PENEACP
   6 Malonyl-[acyl-carrier protein] + 11 NADPH + Propanoyl-ACP → 6 Acyl carrier protein + 6 CO2 + 11 NADP+ + Pentadecenoyl-ACP  (cytosol)
   Genes: ABAYE1514 or ABAYE1706 or ABAYE2246 or (ABAYE2992 and ABAYE3250 and ABAYE2951 and ABAYE2562 and ABAYE1586)

Fatty acid biosynthesis      (hexadecanoic acid; c16:0)
1. HEXACP
   Acetyl-ACP + 7 Malonyl-[acyl-carrier protein] + 14 NADPH → 7 Acyl carrier protein + 7 CO2 + Hexanoyl acyl carrier protein + 14 NADP+  (cytosol)
   Genes: ABAYE1514 or ABAYE1706 or ABAYE2246 or (ABAYE2992 and ABAYE3250 and ABAYE2951 and ABAYE2562 and ABAYE1586)

Fatty acid biosynthesis      (hexadecenoic acid; c16:1)
1. HEXEACP
   Acetyl-ACP + 7 Malonyl-[acyl-carrier protein] + 13 NADPH → 7 Acyl carrier protein + 7 CO2 + Hexadecenoyl-ACP + 13 NADP+  (cytosol)
   Genes: ABAYE1514 or ABAYE1706 or ABAYE2246 or (ABAYE2992 and ABAYE3250 and ABAYE2951 and ABAYE2562 and ABAYE1586)

Fatty acid biosynthesis     (heptadecanoic acid; c17:0)
1. HEPACP
   7 Malonyl-[acyl-carrier protein] + 14 NADPH + Propanoyl-ACP → 7 Acyl carrier protein + 7 CO2 + Heptadecanoyl-ACP + 14 NADP+  (cytosol)
   Genes: ABAYE1514 or ABAYE1706 or ABAYE2246 or (ABAYE2992 and ABAYE3250 and ABAYE2951 and ABAYE2562 and ABAYE1586)

Fatty acid biosynthesis     (heptadecenoic acid; c17:1)
1. HEPEACP
   7 Malonyl-[acyl-carrier protein] + 13 NADPH + Propanoyl-ACP → 7 Acyl carrier protein + 7 CO2 + Heptadecenoyl-ACP + 13 NADP+  (cytosol)
   Genes: ABAYE1514 or ABAYE1706 or ABAYE2246 or (ABAYE2992 and ABAYE3250 and ABAYE2951 and ABAYE2562 and ABAYE1586)

Fatty acid biosynthesis      (octadecanoic acid; c18:0)
1. OCTACP
   Acetyl-ACP + 8 Malonyl-[acyl-carrier protein] + 16 NADPH → 8 Acyl carrier protein + 8 CO2 + 16 NADP+ + Octanoyl acyl carrier protein  (cytosol)
   Genes: ABAYE1514 or ABAYE1706 or ABAYE2246 or (ABAYE2992 and ABAYE3250 and ABAYE2951 and ABAYE2562 and ABAYE1586)

Fatty acid biosynthesis      (octadecenoic acid; c18:1)
1. OCTEACP
   Acetyl-ACP + 8 Malonyl-[acyl-carrier protein] + 15 NADPH → 8 Acyl carrier protein + 8 CO2 + 15 NADP+ + Octadecenoyl-ACP  (cytosol)
   Genes: ABAYE1514 or ABAYE1706 or ABAYE2246 or (ABAYE2992 and ABAYE3250 and ABAYE2951 and ABAYE2562 and ABAYE1586)

Fatty acid biosynthesis     (nonadecanoic acid; c19:0)
1. NONAACP
   8 Malonyl-[acyl-carrier protein] + 16 NADPH + Propanoyl-ACP → 8 Acyl carrier protein + 8 CO2 + 16 NADP+ + Nonadecanoyl-ACP  (cytosol)
   Genes: ABAYE1514 or ABAYE1706 or ABAYE2246 or (ABAYE2992 and ABAYE3250 and ABAYE2951 and ABAYE2562 and ABAYE1586)

Fatty acid biosynthesis     (nonadecenoic acid; c19:1)
1. NONEACP
   8 Malonyl-[acyl-carrier protein] + 15 NADPH + Propanoyl-ACP → 8 Acyl carrier protein + 8 CO2 + 15 NADP+ + Nonadecenoyl-ACP  (cytosol)
   Genes: ABAYE1514 or ABAYE1706 or ABAYE2246 or (ABAYE2992 and ABAYE3250 and ABAYE2951 and ABAYE2562 and ABAYE1586)

Fatty acid biosynthesis          (eicosanoic acid; c20:0)
1. EICACP
   Acetyl-ACP + 9 Malonyl-[acyl-carrier protein] + 18 NADPH → 9 Acyl carrier protein + 9 CO2 + Eicosanoyl-ACP + 18 NADP+  (cytosol)
   Genes: ABAYE1514 or ABAYE1706 or ABAYE2246 or (ABAYE2992 and ABAYE3250 and ABAYE2951 and ABAYE2562 and ABAYE1586)

Fatty acid metabolism           (decanoic acid; c10:0)
1. DECACID
   ATP C10H12N5O13P3 + 5 CoA + Decanoic acid + 4 FAD + 4 NAD+ → 5 Acetyl-CoA + AMP C10H12N5O7P + 4 FADH2 + 4 NADH + Diphosphate  (cytosol)
   Genes: ABAYE3678 and ABAYE1145 and (ABAYE0436 or ABAYE1204) and (ABAYE1411 or ABAYE2460 or ABAYE3470) and (ABAYE0482 or ABAYE0915 or ABAYE2065 or ABAYE2290 or ABAYE2304 or ABAYE2311 or ABAYE2369 or ABAYE2370 or ABAYE2852 or ABAYE3186 or ABAYE3470 or ABAYE3763 or ABAYE3764) and ABAYE3097 and ABAYE3471

Fatty acid metabolism           (dodecanoic acid; c12:0)
1. DODECACID
   ATP C10H12N5O13P3 + 6 CoA + Dodecanoic acid + 5 FAD + 5 NAD+ → 6 Acetyl-CoA + AMP C10H12N5O7P + 5 FADH2 + 5 NADH + Diphosphate  (cytosol)
   Genes: ABAYE3678 and ABAYE1145 and (ABAYE0436 or ABAYE1204) and (ABAYE1411 or ABAYE2460 or ABAYE3470) and (ABAYE0482 or ABAYE0915 or ABAYE2065 or ABAYE2290 or ABAYE2304 or ABAYE2311 or ABAYE2369 or ABAYE2370 or ABAYE2852 or ABAYE3186 or ABAYE3470 or ABAYE3763 or ABAYE3764) and ABAYE3097 and ABAYE3471

Fatty acid metabolism        (tetradecanoic acid; c14:0)
1. TETDECACID
   ATP C10H12N5O13P3 + 7 CoA + 6 FAD + 6 NAD+ + Tetradecanoic acid → 7 Acetyl-CoA + AMP C10H12N5O7P + 6 FADH2 + 6 NADH + Diphosphate  (cytosol)
   Genes: ABAYE3678 and ABAYE1145 and (ABAYE0436 or ABAYE1204) and (ABAYE1411 or ABAYE2460 or ABAYE3470) and (ABAYE0482 or ABAYE0915 or ABAYE2065 or ABAYE2290 or ABAYE2304 or ABAYE2311 or ABAYE2369 or ABAYE2370 or ABAYE2852 or ABAYE3186 or ABAYE3470 or ABAYE3763 or ABAYE3764) and ABAYE3097 and ABAYE3471

Fatty acid metabolism      (pentadecanoic acid; c15:0)
1. PENDECACID
   ATP C10H12N5O13P3 + 7 CoA + 6 FAD + 6 NAD+ + Pentadecanoic acid → 6 Acetyl-CoA + AMP C10H12N5O7P + 6 FADH2 + 6 NADH + Propanoyl-CoA + Diphosphate  (cytosol)
   Genes: ABAYE3678 and ABAYE1145 and (ABAYE0436 or ABAYE1204) and (ABAYE1411 or ABAYE2460 or ABAYE3470) and (ABAYE0482 or ABAYE0915 or ABAYE2065 or ABAYE2290 or ABAYE2304 or ABAYE2311 or ABAYE2369 or ABAYE2370 or ABAYE2852 or ABAYE3186 or ABAYE3470 or ABAYE3763 or ABAYE3764) and ABAYE3097 and ABAYE3471

Fatty acid metabolism       (hexadecanoic acid; c16:0)
1. HEXDECACID
   ATP C10H12N5O13P3 + 8 CoA + 7 FAD + Hexadecanoic acid + 7 NAD+ → 8 Acetyl-CoA + AMP C10H12N5O7P + 7 FADH2 + 7 NADH + Diphosphate  (cytosol)
   Genes: ABAYE3678 and ABAYE1145 and (ABAYE0436 or ABAYE1204) and (ABAYE1411 or ABAYE2460 or ABAYE3470) and (ABAYE0482 or ABAYE0915 or ABAYE2065 or ABAYE2290 or ABAYE2304 or ABAYE2311 or ABAYE2369 or ABAYE2370 or ABAYE2852 or ABAYE3186 or ABAYE3470 or ABAYE3763 or ABAYE3764) and ABAYE3097 and ABAYE3471

Fatty acid metabolism       (hexadecenoic acid; c16:1)
1. HEXEDECACID
   ATP C10H12N5O13P3 + 8 CoA + 7 FAD + Hexadecenoic acid + 7 NAD+ → 8 Acetyl-CoA + AMP C10H12N5O7P + 7 FADH2 + 7 NADH + Diphosphate  (cytosol)
   Genes: ABAYE3678 and ABAYE1145 and (ABAYE0436 or ABAYE1204) and (ABAYE1411 or ABAYE2460 or ABAYE3470) and (ABAYE0482 or ABAYE0915 or ABAYE2065 or ABAYE2290 or ABAYE2304 or ABAYE2311 or ABAYE2369 or ABAYE2370 or ABAYE2852 or ABAYE3186 or ABAYE3470 or ABAYE3763 or ABAYE3764) and ABAYE3097 and ABAYE3471

Fatty acid metabolism       (heptadecanoic acid; c17:0)
1. HEPDECACID
   ATP C10H12N5O13P3 + 8 CoA + 7 FAD + Heptadecanoic acid + 7 NAD+ → 7 Acetyl-CoA + AMP C10H12N5O7P + 7 FADH2 + 7 NADH + Propanoyl-CoA + Diphosphate  (cytosol)
   Genes: ABAYE3678 and ABAYE1145 and (ABAYE0436 or ABAYE1204) and (ABAYE1411 or ABAYE2460 or ABAYE3470) and (ABAYE0482 or ABAYE0915 or ABAYE2065 or ABAYE2290 or ABAYE2304 or ABAYE2311 or ABAYE2369 or ABAYE2370 or ABAYE2852 or ABAYE3186 or ABAYE3470 or ABAYE3763 or ABAYE3764) and ABAYE3097 and ABAYE3471

Fatty acid metabolism       (heptadecenoic acid; c17:1)
1. HEPEDECACID
   ATP C10H12N5O13P3 + 8 CoA + 7 FAD + Heptadecenoic acid + 7 NAD+ → 7 Acetyl-CoA + AMP C10H12N5O7P + 7 FADH2 + 7 NADH + Propanoyl-CoA + Diphosphate  (cytosol)
   Genes: ABAYE3678 and ABAYE1145 and (ABAYE0436 or ABAYE1204) and (ABAYE1411 or ABAYE2460 or ABAYE3470) and (ABAYE0482 or ABAYE0915 or ABAYE2065 or ABAYE2290 or ABAYE2304 or ABAYE2311 or ABAYE2369 or ABAYE2370 or ABAYE2852 or ABAYE3186 or ABAYE3470 or ABAYE3763 or ABAYE3764) and ABAYE3097 and ABAYE3471

Fatty acid metabolism        (octadecanoic acid; c18:0)
1. OCTDECACID
   ATP C10H12N5O13P3 + 9 CoA + 8 FAD + 8 NAD+ + Octadecanoic acid → 9 Acetyl-CoA + AMP C10H12N5O7P + 8 FADH2 + 8 NADH + Diphosphate  (cytosol)
   Genes: ABAYE3678 and ABAYE1145 and (ABAYE0436 or ABAYE1204) and (ABAYE1411 or ABAYE2460 or ABAYE3470) and (ABAYE0482 or ABAYE0915 or ABAYE2065 or ABAYE2290 or ABAYE2304 or ABAYE2311 or ABAYE2369 or ABAYE2370 or ABAYE2852 or ABAYE3186 or ABAYE3470 or ABAYE3763 or ABAYE3764) and ABAYE3097 and ABAYE3471

Fatty acid metabolism        (octadecenoic acid; c18:1)
1. OCTEDECACID
   ATP C10H12N5O13P3 + 9 CoA + 8 FAD + 8 NAD+ + Octadecenoic acid → 9 Acetyl-CoA + AMP C10H12N5O7P + 8 FADH2 + 8 NADH + Diphosphate  (cytosol)
   Genes: ABAYE3678 and ABAYE1145 and (ABAYE0436 or ABAYE1204) and (ABAYE1411 or ABAYE2460 or ABAYE3470) and (ABAYE0482 or ABAYE0915 or ABAYE2065 or ABAYE2290 or ABAYE2304 or ABAYE2311 or ABAYE2369 or ABAYE2370 or ABAYE2852 or ABAYE3186 or ABAYE3470 or ABAYE3763 or ABAYE3764) and ABAYE3097 and ABAYE3471

Transport, Extracellular
1. Ammonia reversible transport
   Ammonium [extracellular space] ⇌ Ammonium [cytosol]
   Genes: ABAYE0735 or ABAYE3548
2. H2O transport via diffusion
   H2O [extracellular space] ⇌ H2O [cytosol]